A KEGG organism pathway
Organism: Geobacter sp. 60473 (Prokaryotes > Bacteria > Thermodesulfobacteriota > Geobacter)
Derived from the reference map by orthology, which does not show that the pathway is active here.
Only part of this genome's gene assignments is listed here.

## Interactions and regulation (reference wiring, genes placed by orthology)
GEO60473_01360 [mcp] group (GEO60473_01360 [mcp], GEO60473_07920 [mcp], GEO60473_18550 [mcp], GEO60473_21340 [mcp], GEO60473_23680 [mcp]) activates GEO60473_26160 [cheA]/GEO60473_33530 [cheA].

## Genes
fliG (GEO60473_32780): flagellar motor switch protein FliG [K02410]
fliM (GEO60473_32880): flagellar motor switch protein FliM [K02416]
fliN (GEO60473_32890): flagellar motor switch protein FliN [K02417]
GEO60473_01360: MCP four helix bundle domain-containing protein [K03406]
GEO60473_07920: methyl-accepting chemotaxis protein [K03406]
GEO60473_18550: methyl-accepting chemotaxis protein [K03406]
GEO60473_21340: methyl-accepting chemotaxis protein [K03406]
GEO60473_23680: methyl-accepting chemotaxis protein [K03406]
GEO60473_26160: chemotaxis protein CheA [K03407; EC 2.7.13.3]
GEO60473_33530: chemotaxis protein CheA [K03407; EC 2.7.13.3]

This pathway is Bacterial chemotaxis - Geobacter sp. 60473.
KEGG pathway gec02030
Class: Cellular Processes > Cell motility

Chemotaxis is the process by which cells sense chemical gradients in their environment and then move towards more favorable conditions. In chemotaxis, events at the receptors control autophosphorylation of the CheA histidine kinase, and the phosphohistidine is the substrate for the response regulator CheY, which catalyzes the transfer of the phosphoryl group to a conserved aspartate. The resulting CheY-P can interact with the switch mechanism in the motor. This interaction causes a change in behavior, such as in direction or speed of rotation of flagella.
